GCA_003697165.2 (dienerlab/2026_strain_course): trehalose degradation VI (periplasmic)
Organism: an organism or community that the file does not name
5 reactions and 3 genes.

1. alpha,alpha-Trehalose glucohydrolase (rxn00007_c0), EC 3.2.1.28
   H2O + TRHL => 2 D-Glucose  (cytosol)
   Genes: CP033092_2_186 or CP033092_2_2641

2. D-glucose 1-epimerase (rxn01171_c0), EC 5.1.3.3
   D-Glucose <=> beta-D-Glucose  (cytosol)
   Genes: CP033092_2_3105

3. aldose-1-epimerase (rxn08582_c0), EC 5.1.3.3
   beta D-Galactose <=> Galactose  (cytosol)
   Genes: CP033092_2_3105

4. R06103 (rxn15002_c0), EC 3.2.1.28
   H2O + TRHL => 2 ALPHA-D-GLUCOSE  (cytosol)
   Genes: CP033092_2_186 or CP033092_2_2641

5. Trehalase (rxn29921_c0), EC 3.2.1.28
   H2O + TRHL => 2 beta-D-Glucose  (cytosol)
   Genes: CP033092_2_186 or CP033092_2_2641